Ubiquinone and other terpenoid-quinone biosynthesis in Saccharomyces cerevisiae S288C
Subsystem of tarmod (hongzhonglu/AlphaGEM), a genome-scale metabolic model of Saccharomyces cerevisiae S288C. It holds 12 reactions and 21 genes.

1. 3-hexaprenyl-4,5-dihydroxybenzoate hydroxylase (r_0043)
   3-hexaprenyl-4-hydroxybenzoic acid + 0.5 oxygen -> 3-hexaprenyl-4,5-dihydroxybenzoic acid  (cytosol)
   Genes: A0A1D8PJS2 or A0A1D8PH88
   Evidence: PMID 15792955

2. 4-hydroxybenzoate formation (r_0070)
   4-hydroxybenzoyl-CoA + H2O -> 4-hydroxybenzoate + coenzyme A + H+  (mitochondrion)
   Evidence: PMID 11583838

3. hydroxybenzoate octaprenyltransferase (r_0555), EC 2.5.1.39
   4-hydroxybenzoate + hexaprenyl diphosphate -> 3-hexaprenyl-4-hydroxybenzoic acid + diphosphate  (mitochondrion)
   Genes: A0A1D8PU83

4. geranylgeranyltranstransferase (r_0461)
   geranylgeranyl diphosphate + isopentenyl diphosphate -> diphosphate + pentaprenyl diphosphate  (cytosol)
   Evidence: PMID 15792955

5. S-adenosyl-L-methionine:3-hexaprenyl-4,5-dihydroxylate O-methyltransferase (r_0985), EC 1.14.13.-, 2.1.1.114, 2.1.1.201, 2.1.1.64, 2.7.-.-
   3-hexaprenyl-4,5-dihydroxybenzoic acid + S-adenosyl-L-methionine -> 3-hexaprenyl-4-hydroxy-5-methoxybenzoic acid + H+ + S-adenosyl-L-homocysteine  (mitochondrion)
   Genes: (Q5AI44 and Q5AHZ4 and A0A1D8PU08 and Q59ZE2 and Q5A9X0 and A0A1D8PN46) or (Q5AI44 and Q5AHZ4 and A0A1D8PU08 and Q59ZE2 and Q5A4P2 and A0A1D8PN46)
   Evidence: PMID 15792955

6. 3-hexaprenyl-4-hydroxy-5-methoxybenzoate decarboxylase (r_0044)
   3-hexaprenyl-4-hydroxy-5-methoxybenzoic acid + H+ -> 2-hexaprenyl-6-methoxyphenol + carbon dioxide  (mitochondrion)
   Genes: A0A1D8PQ84 and A0A1D8PQ75
   Evidence: PMID 15792955

7. 2-hexaprenyl-6-methoxyphenol monooxygenase (r_0022), EC 1.14.13.-, 2.1.1.114, 2.1.1.201, 2.1.1.64, 2.7.-.-
   2-hexaprenyl-6-methoxyphenol + oxygen -> 2-hexaprenyl-6-methoxy-1,4-benzoquinone + H2O  (mitochondrion)
   Genes: (Q5AI44 and Q5AHZ4 and A0A1D8PU08 and Q59ZE2 and Q5A9X0 and A0A1D8PN46) or (Q5AI44 and Q5AHZ4 and A0A1D8PU08 and Q59ZE2 and Q5A4P2 and A0A1D8PN46)
   Evidence: PMID 15792955

8. 2-hexaprenyl-6-methoxy-1,4-benzoquinone methyltransferase (r_0021), EC 1.14.13.-, 2.1.1.114, 2.1.1.201, 2.1.1.64, 2.7.-.-
   2-hexaprenyl-6-methoxy-1,4-benzoquinone + S-adenosyl-L-methionine -> 2-hexaprenyl-6-methoxy-3-methyl-1,4-benzoquinone + H+ + S-adenosyl-L-homocysteine  (mitochondrion)
   Genes: (Q5AI44 and Q5AHZ4 and A0A1D8PU08 and Q59ZE2 and Q5A9X0 and A0A1D8PN46) or (Q5AI44 and Q5AHZ4 and A0A1D8PU08 and Q59ZE2 and Q5A4P2 and A0A1D8PN46)
   Evidence: PMID 15792955

9. quinone oxidoreductase (r_0963), EC 1.14.13.-, 2.1.1.114, 2.1.1.201, 2.1.1.64, 2.7.-.-
   2-hexaprenyl-6-methoxy-3-methyl-1,4-benzoquinone + H+ + NADH + oxygen -> 2-hexaprenyl-5-hydroxy-6-methoxy-3-methyl-1,4-benzoquinone + H2O + NAD  (mitochondrion)
   Genes: (Q5AI44 and Q5AHZ4 and A0A1D8PU08 and Q59ZE2 and Q5A9X0 and A0A1D8PN46) or (Q5AI44 and Q5AHZ4 and A0A1D8PU08 and Q59ZE2 and Q5A4P2 and A0A1D8PN46)

10. hexaprenyldihydroxybenzoate methyltransferase (r_0532), EC 1.14.13.-, 2.1.1.114, 2.1.1.201, 2.1.1.64, 2.7.-.-
   2-hexaprenyl-5-hydroxy-6-methoxy-3-methyl-1,4-benzoquinone + H+ + S-adenosyl-L-methionine -> S-adenosyl-L-homocysteine + ubiquinol-6  (mitochondrion)
   Genes: (Q5AI44 and Q5AHZ4 and A0A1D8PU08 and Q59ZE2 and Q5A9X0 and A0A1D8PN46) or (Q5AI44 and Q5AHZ4 and A0A1D8PU08 and Q59ZE2 and Q5A4P2 and A0A1D8PN46)

11. chorismate pyruvate lyase (r_1685)
   chorismate -> 4-hydroxybenzoate + pyruvate  (cytosol)

12. NADPH2:quinone oxidoreductase (r_4158), EC 1.6.5.5
   H+ + NADPH + 2 quinone <-> NADP(+) + 2 1,4-benzosemiquinone  (cytosol)
   Genes: A0A1D8PIM0 or A0A1D8PS45 or A0A1D8PNH7 or Q5A1B1 or A0A1D8PSF7 or A0A1D8PSE7 or A0A1D8PH67 or A0A1D8PQE3 or Q59Z38
   Note: added after new annotation (PR #142)

Genes: Q5AI44, Q5AHZ4, A0A1D8PU08, Q59ZE2, Q5A9X0, A0A1D8PN46, Q5A4P2, A0A1D8PJS2, A0A1D8PH88, A0A1D8PQ84, A0A1D8PQ75, A0A1D8PU83, A0A1D8PIM0, A0A1D8PS45, A0A1D8PNH7, Q5A1B1, A0A1D8PSF7, A0A1D8PSE7, A0A1D8PH67, A0A1D8PQE3, Q59Z38